Cardiolipin Biosynthesis CL(10:0/14:1(9Z)/14:1(11Z)/28:0) (SMP0003723, PW004521)

Organism: Saccharomyces cerevisiae
Category: Metabolite Pathway / Metabolic

Reactions
1. Hydrogen Ion + Glycerone phosphate + NADPH => NADP + Glycerol 3-phosphate
2. (2E)-Hexadecenoyl-CoA + Glycerol 3-phosphate => Coenzyme A + 1-palmitoylglycerol 3-phosphate; enzyme: Glycerol-3-phosphate O-acyltransferase (GPT2, SCT1)
3. Palmityl-CoA + 1-palmitoylglycerol 3-phosphate => Coenzyme A + PA(10:0/14:1(9Z)); enzyme: oleoyl-CoA: lysophosphatidate acyltransferase (LOA1, ALE1, TGL4, SLC1, TGL5)
4. Transport: PA(10:0/14:1(9Z)) [Endoplasmic Reticulum] => PA(10:0/14:1(9Z)) [Mitochondrial Outer Membrane]; transporter: ERMES COMPLEX (MMM1, MDM12, MDM10, MDM34)
5. Transport: PA(10:0/14:1(9Z)) [Mitochondrial Outer Membrane] => PA(10:0/14:1(9Z)) [Inner Membrane]; transporter: Ups1/Mdm35p heterodimer (UPS1, MDM35)
6. Cytidine triphosphate + PA(10:0/14:1(9Z)) + Hydrogen Ion => CDP-DG(10:0/14:1(9Z)) + Pyrophosphate; enzyme: Phosphatidate cytidylyltransferase (CDS1, TAM41); EC 2.7.7.41
7. CDP-DG(10:0/14:1(9Z)) + Glycerol 3-phosphate => Cytidine monophosphate + PGP(16:0/16:0) + Hydrogen Ion; enzyme: CDP-diacylglycerol--glycerol-3-phosphate 3-phosphatidyltransferase (PGS1); EC 2.7.8.5
8. Water + PGP(16:0/16:0) => PG(16:0/16:0) + Phosphate; enzyme: Phosphatidylglycerophosphatase GEP4, mitochondrial (GEP4); EC 3.1.3.27
9. PG(16:0/16:0) + CDP-DG(14:1(11Z)/28:0) => Cytidine monophosphate + CL(10:0/14:1(9Z)/14:1(11Z)/28:0) + Hydrogen Ion; enzyme: Cardiolipin synthase (CMP-forming) (CRD1); EC 2.7.8.41
10. CL(10:0/14:1(9Z)/14:1(11Z)/28:0) => CL(10:0/14:1(9Z)/14:1(11Z)/28:0) (the change is not specified)
11. CL(10:0/14:1(9Z)/14:1(11Z)/28:0) => 1-MLCL(0:0/16:0/16:0/16:0); enzyme: lipase Cldp1 (CENPK1137D_3078)
12. 1-MLCL(0:0/16:0/16:0/16:0) => 2-MLCL(16:0/16:0/16:0/0:0)
13. 2-MLCL(16:0/16:0/16:0/0:0) => 2-MLCL(16:0/16:0/16:0/0:0) (the change is not specified)
14. 2-MLCL(16:0/16:0/16:0/0:0) => CL(10:0/14:1(9Z)/14:1(11Z)/28:0); enzyme: transacylase Taz1p (CENPK1137D_1833)

Proteins
Glycerol-3-phosphate O-acyltransferase 2 (GPT2, P36148); Glycerol-3-phosphate O-acyltransferase 1 (SCT1, P32784); acyl-CoA:lyso-phospholipid acyltransferase (ALE1, Q08548); Probable 1-acyl-sn-glycerol-3-phosphate acyltransferase (SLC1, P33333); Lipase 4 (TGL4, P36165); Lysophosphatidic acid:oleoyl-CoA acyltransferase 1 (LOA1, Q06508); Lipase 5 (TGL5, Q12043); CDP-diacylglycerol--glycerol-3-phosphate 3-phosphatidyltransferase (PGS1, P25578); Phosphatidate cytidylyltransferase, mitochondrial (TAM41, P53230); Phosphatidylglycerophosphatase GEP4, mitochondrial (GEP4, P38812); Protein UPS1, mitochondrial (UPS1, Q05776); Mitochondrial distribution and morphology protein 34 (MDM34, P53083); Phosphatidate cytidylyltransferase (CDS1, P38221); Mitochondrial distribution and morphology protein 35 (MDM35, O60200); Maintenance of mitochondrial morphology protein 1 (MMM1, P41800); Mitochondrial distribution and morphology protein 10 (MDM10, P18409); Mitochondrial distribution and morphology protein 12 (MDM12, Q92328); Cardiolipin synthase (CMP-forming) (CRD1, Q07560); lipase Cldp1 (CENPK1137D_3078, N1P9W4); transacylase Taz1p (CENPK1137D_1833, N1NWI7)

Metabolites
(2E)-Hexadecenoyl-CoA; 1-MLCL(0:0/16:0/16:0/16:0); 1-palmitoylglycerol 3-phosphate; 2-MLCL(16:0/16:0/16:0/0:0); CDP-DG(10:0/14:1(9Z)); CDP-DG(14:1(11Z)/28:0); CL(10:0/14:1(9Z)/14:1(11Z)/28:0); Coenzyme A; Cytidine monophosphate; Cytidine triphosphate; Glycerol 3-phosphate; Glycerone phosphate; Hydrogen Ion; NADP; NADPH; PA(10:0/14:1(9Z)); PG(16:0/16:0); PGP(16:0/16:0); Palmityl-CoA; Phosphate; Pyrophosphate; Water

Summary
The biosynthesis of cardiolipin (CL) begins in the endoplasmic reticulum. Glycerone phosphate interacts with an NADPH resulting in the release of NADP and glycerol 3-phosphate. Glycerol 3-phosphate reacts with glycerol-3-phosphate O-acyltransferase resulting in the release of 1-acyl-sn-glycerol 3-phosphate (lysophosphatidic acid or LysoPA). The resulting compound reacts with an acyl-CoA via lysophosphatidate acyltransferase, resulting in the release of a phosphatidic acid (PA or 1,2-diacyl-sn-glycerol 3-phosphate). Phosphatidic acid is transported to the mitochondrial outer membrane. Once in, it gets transported into the mitochondrial inner membrane. The phosphatidic acid reacts with cytidine triphosphate through a phosphatidate cytidyltransferase resulting in the release of a CDP-diacylglycerol (CDP-DG). The resulting compound reacts with a glycerol 3-phosphate through a CDP-diacylglycerol-glycerol-3-phosphate 3-phosphatidyltransferase resulting in the release of cytidine monophosphate and phosphatidylglycerophosphate (PGP). PGP reacts with phosphatidylglycerophosphatase GEP4 resulting in the release of phosphatidylglycerol (PG). PG reacts with a CDP-DG through a cardiolipin synthase resulting in the release of CL and cytidine monophosphate. Cardiolipin remodelling begins with the removal of an acyl chain to form 1-monolysocardiolipin (1-MLCL) via the lipase Cld1p. This is followed by the enzyme Taz1p transferring an acyl chain from a phospholipid (e.g. phosphatidylcholine) to reform cardiolipin.

References
PMID 8196651, PMID 7961476, PMID 15210723, PMID 7476212, PMID 8789261, PMID 9169874, PMID 11544256, PMID 8196765, PMID 24374639, PMID 7608137, PMID 1332308, PMID 8972579, PMID 8203164